Methionine Metabolism in an organism or community that the file does not name
Subsystem of iAF1260_fromGAMS (auz107/DS_Lab), a genome-scale metabolic model of an organism or community that the file does not name. It holds 14 reactions.
The model file names no subsystems; reactions are grouped by the subsystem or pathway that their identifiers have in BiGG, VMH, KEGG or MetaCyc, so a group may be only a fragment of its pathway.

- Succinyl-CoA [cytosol] + hom-L [periplasm] -> O-Succinyl-L-homoserine [cytosol] + CoA [cytosol]. homoserine O-succinyltransferase (EC 2.3.1.46), no gene assigned.
- O-Succinyl-L-homoserine [cytosol] + cys-L [periplasm] -> Succinate [periplasm] + cyst-L [cytosol] + H+ [periplasm]. O-succinylhomoserine lyase (L-cysteine) (EC 2.5.1.48), no gene assigned.
- cyst-L [cytosol] + H2O [periplasm] -> Ammonium [periplasm] + Pyruvate [periplasm] + hcys-L [cytosol]. cystathionine b-lyase (EC 4.4.1.8), no gene assigned.
- S-Adenosyl-L-methionine [cytosol] + hcys-L [cytosol] -> S-Adenosyl-L-homocysteine [cytosol] + met-L [periplasm] + H+ [periplasm]. homocysteine S-methyltransferase (EC 2.1.1, 2.1.1.10), no gene assigned.
- S-Adenosyl-L-homocysteine [cytosol] + H2O [periplasm] -> S-Ribosyl-L-homocysteine [cytosol] + Adenine [periplasm]. S-adenosylhomocysteine nucleosidase (EC 3.2.2.9), no gene assigned.
- S-Ribosyl-L-homocysteine -> hcys-L + 4,5-dihydroxy-2,3-pentanedione in the cytosol. S-ribosylhomocysteine cleavage enzyme (EC 4.4.1.21), no gene assigned.
- 4,5-dihydroxy-2,3-pentanedione [cytosol] -> H2O [periplasm] + 4-hydroxy-5-methyl-3(2H)-furanone [cytosol]. _4,5-dihydroxy-2,3-pentanedione cyclization (spontaneous), no gene assigned.
- S-Methyl-L-methionine [periplasm] + hcys-L [cytosol] -> H+ [periplasm] + 2 met-L [periplasm]. Homocysteine Methyltransferase (EC 2.1.1.10), no gene assigned.
- H2O [periplasm] + met-L [periplasm] + ATP [cytosol] -> Phosphate [periplasm] + S-Adenosyl-L-methionine [cytosol] + Diphosphate [cytosol]. methionine adenosyltransferase (EC 2.5.1.6), no gene assigned.
- met-L + Hydrogen peroxide -> metsox-S-L + H2O in the periplasm. methionine oxidation (spontaneous), no gene assigned.
- Reduced thioredoxin [cytosol] + metsox-S-L [periplasm] -> Oxidized thioredoxin [cytosol] + met-L [periplasm] + H2O [periplasm]. L-methionine-S-oxide reductase (EC 1.8.4.13, 1.8.4.14), no gene assigned.
- met-L + Hydrogen peroxide -> metsox-R-L + H2O in the periplasm. methionine oxidation 2 (spontaneous), no gene assigned.
- Reduced thioredoxin [cytosol] + metsox-R-L [periplasm] -> met-L [periplasm] + Oxidized thioredoxin [cytosol] + H2O [periplasm]. L-methionine-R-sulfoxide reductase (EC 1.8.4.14), no gene assigned.
- 5-Methyltetrahydrofolate [cytosol] + hcys-L [cytosol] -> met-L [periplasm] + 5,6,7,8-Tetrahydrofolate [cytosol] + H+ [periplasm]. methionine synthase (EC 2.1.1.13), no gene assigned.